One subsystem of bin45.mdl (vicru93/Community-scale-metabolic-modelling-in-AD), a genome-scale metabolic model of an organism or community that the file does not name: 9 reactions and 5 genes.
The model file names no subsystems; reactions are grouped by the subsystem or pathway that their identifiers have in BiGG, VMH, KEGG or MetaCyc, so a group may be only a fragment of its pathway.

1. Cadmium-translocating P-type ATPase, EC 3.6.3.3, 3.6.3.46
   H2O [cytosol] + ATP [cytosol] + Cd2+ [cytosol] -> ADP [cytosol] + Phosphate [cytosol] + H+ [cytosol] + Cd2+ [extracellular space]
   Genes: bin45_IDBA_re-assembly_contigs.fa_assembly.RAST.CDS.1134 and bin45_IDBA_re-assembly_contigs.fa_assembly.RAST.CDS.199 and bin45_IDBA_re-assembly_contigs.fa_assembly.RAST.CDS.19
   MetaNetX MNXR96495

2. Ammonia transport via diffusion
   NH3 [extracellular space] <-> NH3 [cytosol]
   Genes: bin45_IDBA_re-assembly_contigs.fa_assembly.RAST.CDS.1709 and bin45_IDBA_re-assembly_contigs.fa_assembly.RAST.CDS.1709_mRNA
   Rhea 28749; MetaNetX MNXR101950

3. Copper-transporting ATPase, EC 3.6.3.4, 3.6.3.-
   H2O [cytosol] + ATP [cytosol] + Cu2+ [cytosol] -> ADP [cytosol] + Phosphate [cytosol] + Cu2+ [extracellular space] + H+ [cytosol]
   Genes: bin45_IDBA_re-assembly_contigs.fa_assembly.RAST.CDS.1134 and bin45_IDBA_re-assembly_contigs.fa_assembly.RAST.CDS.199 and bin45_IDBA_re-assembly_contigs.fa_assembly.RAST.CDS.19
   MetaNetX MNXR96950

4. Mercury (Hg+2) ABC transporter (periplasm)
   H2O [cytosol] + ATP [cytosol] + Hg2+ [cytosol] -> ADP [cytosol] + Phosphate [cytosol] + H+ [cytosol] + Hg2+ [extracellular space]
   Genes: bin45_IDBA_re-assembly_contigs.fa_assembly.RAST.CDS.1134 and bin45_IDBA_re-assembly_contigs.fa_assembly.RAST.CDS.199 and bin45_IDBA_re-assembly_contigs.fa_assembly.RAST.CDS.19
   MetaNetX MNXR100623

5. ATP phosphohydrolase (ferric-ion-transporting), EC 3.6.3.30
   H2O [cytosol] + ATP [cytosol] + fe3 [extracellular space] -> ADP [cytosol] + Phosphate [cytosol] + H+ [cytosol] + fe3 [cytosol]
   Rhea 12333; MetaNetX MNXR99525

6. enterobactin Fe(III) binding (spontaneous)
   Enterobactin + fe3 <-> Fe-enterochlin  (extracellular space)
   MetaNetX MNXR135812

7. nitric oxide transport via diffusion (extracellular to periplasm)
   NO [cytosol] <-> NO [extracellular space]
   MetaNetX MNXR125235

8. sulfate-transporting ATPase, EC 3.6.3.25
   H2O [cytosol] + ATP [cytosol] + Sulfate [extracellular space] -> ADP [cytosol] + Phosphate [cytosol] + Sulfate [cytosol] + H+ [cytosol]

9. Chloride/proton antiport
   H+ [cytosol] + 2 Cl- [extracellular space] -> H+ [extracellular space] + 2 Cl- [cytosol]
   MetaNetX MNXR96796

Subsystem: Inorganic Ion Transport and Metabolism